Benzoate degradation in Bacillus cereus (strain ATCC 14579 / DSM 31)
Subsystem of Path2Models BMID000000140291, a genome-scale metabolic model of Bacillus cereus (strain ATCC 14579 / DSM 31). It holds 8 reactions and 37 genes.
The model assigns no subsystems; reactions are grouped by the KEGG pathway of their KEGG reaction, so a group may be only a fragment of its pathway. Arrows are two-way because the pipeline did not curate directions.

- H2O + crotonoyl-CoA(4-) <=> (S)-3-hydroxybutanoyl-CoA(4-) in the intracellular. (S)-3-Hydroxybutanoyl-CoA hydro-lyase (EC 4.2.1.-, 4.2.1.116, 4.2.1.17, 4.2.1.55), encoded by BC4524 or MetaCyc_GJEU_5335_MONOMER.
- H(+) + acetoacetyl-CoA(4-) + NADPH <=> (S)-3-hydroxybutanoyl-CoA(4-) + NADP(+) in the intracellular. (S)-3-Hydroxybutanoyl-CoA:NADP+ oxidoreductase (EC 1.1.1.157, 1.1.1.35), encoded by BC5343 or BC5004.
- CoA + acetoacetyl-CoA(4-) <=> 2 acetyl-CoA(4-) in the intracellular. Acetyl-CoA:acetyl-CoA C-acetyltransferase (EC 2.3.1.16, 2.3.1.9), encoded by BC3627 or BC4023 or BC5344.
- CoA + 3-oxopimeloyl-CoA(5-) <=> acetyl-CoA(4-) + glutaryl-CoA(5-) in the intracellular. R05586 (EC 2.3.1.-), encoded by BC0584 or BC0587 or BC1349 or BC1574 or BC1593 or BC1791 or BC1815 or BC2017 or BC2205 or BC2347 or BC2348 or BC2542 or BC2706 or BC2769 or BC2828 or BC2866 or BC2876 or BC2920 or BC2923 or BC2924 or BC3337 or BC3465 or BC3479 or BC4760.
- CoA + 3-oxoadipyl-CoA(5-) <=> acetyl-CoA(4-) + succinyl-CoA(5-) in the intracellular. Succinyl-CoA:acetyl-CoA C-acyltransferase (EC 2.3.1.-, 2.3.1.16, 2.3.1.174), encoded by BC5003.
- H(+) + NADH(2-) + acetyl-CoA(4-) <=> CoA + acetaldehyde + NAD(+) in the intracellular. acetaldehyde:NAD+ oxidoreductase (CoA-acetylating) (EC 1.2.1.10), encoded by BC4365 or MetaCyc_GJEU_4361_MONOMER.
- H2O + 5-oxo-4,5-dihydro-2-furylacetate <=> H(+) + 3-oxoadipate in the intracellular. 4-carboxymethylbut-3-en-4-olide enol-lactonohydrolase (EC 3.1.1.24), encoded by MetaCyc_GJEU_3310_MONOMER.
- (3E)-2-oxohex-3-enedioate <=> (3E)-2-oxohex-3-enedioate in the intracellular. R03966 (EC 5.3.2.-, 5.3.2.6), encoded by BC3394 or BC5378.

Genes: BC4524, MetaCyc_GJEU_5335_MONOMER, BC3627, BC4023, BC5344, BC0584, BC0587, BC1349, BC1574, BC1593, BC1791, BC1815, BC2017, BC2205, BC2347, BC2348, BC2542, BC2706, BC2769, BC2828, BC2866, BC2876, BC2920, BC2923, BC2924, BC3337, BC3465, BC3479, BC4760, BC5343, BC5004, BC5003, BC3394, BC5378, BC4365, MetaCyc_GJEU_4361_MONOMER, MetaCyc_GJEU_3310_MONOMER